Thiamine metabolism - Curtobacterium sp. MR_MD2014
KEGG pathway cum00730
Organism: Curtobacterium sp. MR_MD2014 (Prokaryotes > Bacteria > Actinomycetota > Curtobacterium)
Projected from a reference pathway through KEGG orthologs, so not all of it need apply to this organism.
Class: Metabolism > Metabolism of cofactors and vitamins

Reactions
- 4-Amino-5-hydroxymethyl-2-methylpyrimidine diphosphate + 2-(2-Carboxy-4-methylthiazol-5-yl)ethyl phosphate => Thiamin monophosphate. 4-Amino-5-hydroxymethyl-2-methylpyrimidine diphosphate + 2-(2-Carboxy-4-methylthiazol-5-yl)ethyl phosphate <=> Thiamin monophosphate + Diphosphate + CO2 (R10712, EC 2.5.1.3). Catalysed by thiamine-phosphate pyrophosphorylase: NI26_06180.
- Thiamin monophosphate => Thiamin diphosphate. ATP + Thiamin monophosphate <=> ADP + Thiamin diphosphate (R00617, EC 2.7.4.16). Catalysed by thiamine-monophosphate kinase: NI26_09810.
- Thiamin monophosphate => Thiamine. Thiamin monophosphate + H2O <=> Thiamine + Orthophosphate (R02135, EC 3.1.3.100). Catalysed by ribosome biogenesis GTPase / thiamine phosphate phosphatase: NI26_09495.
- 4-Amino-5-hydroxymethyl-2-methylpyrimidine diphosphate + 4-Methyl-5-(2-phosphooxyethyl)thiazole => Thiamin monophosphate. 4-Amino-5-hydroxymethyl-2-methylpyrimidine diphosphate + 4-Methyl-5-(2-phosphooxyethyl)thiazole <=> Diphosphate + Thiamin monophosphate (R03223, EC 2.5.1.3). Catalysed by thiamine-phosphate pyrophosphorylase: NI26_06180.
- Thiamin diphosphate => Thiamin monophosphate. Thiamin diphosphate + H2O <=> Thiamin monophosphate + Orthophosphate (R00615, EC 3.6.1.-). Catalysed by ribosome biogenesis GTPase / thiamine phosphate phosphatase: NI26_09495.
- Thiamin diphosphate => Thiamin triphosphate. Thiamin diphosphate + ADP <=> Thiamin triphosphate + AMP (R11319, EC 2.7.4.3). Catalysed by adenylate kinase: NI26_14930.
- D-Glyceraldehyde 3-phosphate + Pyruvate => 1-Deoxy-D-xylulose 5-phosphate. Pyruvate + D-Glyceraldehyde 3-phosphate <=> 1-Deoxy-D-xylulose 5-phosphate + CO2 (R05636, EC 2.2.1.7). Catalysed by 1-deoxy-D-xylulose-5-phosphate synthase: NI26_07280.
- [Enzyme]-cysteine + L-Cysteine => [Enzyme]-S-sulfanylcysteine. [Enzyme]-cysteine + L-Cysteine <=> [Enzyme]-S-sulfanylcysteine + L-Alanine (R07460, EC 2.8.1.7). Catalysed by cysteine desulfurase: NI26_09565, NI26_11400.
